One subsystem of miBC2022_Pumilibacter_muris_CLA_AA_M08-draft (thh32/MiMiC2), a genome-scale metabolic model of an organism or community that the file does not name: 7 reactions and 3 genes.

1. L-Aspartate:2-oxoglutarate aminotransferase, EC 2.6.1.1
   2-Oxoglutarate + L-Aspartate <=> L-Glutamate + Oxaloacetate  (cytosol)
   Genes: NODE_2_length_407529_cov_358.911617_253705_252524 or NODE_3_length_264418_cov_367.729160_204916_205986
   KEGG R00355; MetaNetX MNXR96079

2. L-Phenylalanine:2-oxoglutarate aminotransferase, EC 2.6.1.1, 2.6.1.57, 2.6.1.27
   2-Oxoglutarate + L-Phenylalanine <=> L-Glutamate + Phenylpyruvate  (cytosol)
   Genes: NODE_2_length_407529_cov_358.911617_253705_252524 or NODE_2_length_407529_cov_358.911617_192367_191366 or NODE_3_length_264418_cov_367.729160_204916_205986
   MetaNetX MNXR102631

3. L-Tyrosine:2-oxoglutarate aminotransferase, EC 2.6.1.1
   2-Oxoglutarate + L-Tyrosine <=> L-Glutamate + p-hydroxyphenylpyruvate  (cytosol)
   Genes: NODE_2_length_407529_cov_358.911617_253705_252524 or NODE_2_length_407529_cov_358.911617_192367_191366 or NODE_3_length_264418_cov_367.729160_204916_205986
   KEGG R00734; MetaNetX MNXR105000

4. L-Cysteine:2-oxoglutarate aminotransferase, EC 2.6.1.1
   2-Oxoglutarate + L-Cysteine <=> L-Glutamate + Mercaptopyruvate  (cytosol)
   Genes: NODE_2_length_407529_cov_358.911617_253705_252524 or NODE_3_length_264418_cov_367.729160_204916_205986
   KEGG R00895, R00896; MetaNetX MNXR96990

5. L-Cysteate:2-oxoglutarate aminotransferase, EC 2.6.1.1
   2-Oxoglutarate + L-Cysteate <=> L-Glutamate + 3-Sulfopyruvate  (cytosol)
   Genes: NODE_2_length_407529_cov_358.911617_253705_252524 or NODE_3_length_264418_cov_367.729160_204916_205986
   KEGG R02433; MetaNetX MNXR95161

6. 3-Sulfino-L-alanine:2-oxoglutarate aminotransferase, EC 2.6.1.1
   2-Oxoglutarate + 3-Sulfinoalanine <=> L-Glutamate + 3-Sulfinopyruvate  (cytosol)
   Genes: NODE_2_length_407529_cov_358.911617_253705_252524 or NODE_3_length_264418_cov_367.729160_204916_205986
   KEGG R02619; MetaNetX MNXR107620

7. L-erythro-4-Hydroxyglutamate:2-oxoglutarate aminotransferase, EC 2.6.1.1
   2-Oxoglutarate + (2S,4R)-2-amino-4-hydroxypentanedioate <=> L-Glutamate + (2R)-2-hydroxy-4-oxopentanedioate  (cytosol)
   Genes: NODE_2_length_407529_cov_358.911617_253705_252524 or NODE_3_length_264418_cov_367.729160_204916_205986

Genes: NODE_2_length_407529_cov_358.911617_253705_252524, NODE_3_length_264418_cov_367.729160_204916_205986, NODE_2_length_407529_cov_358.911617_192367_191366

Subsystem: L-glutamate degradation II